Pyrimidine metabolism in Hyphomicrobium denitrificans (strain ATCC 51888 / DSM 1869 / NCIB 11706 / TK 0415)
Subsystem of Path2Models BMID000000140900, a genome-scale metabolic model of Hyphomicrobium denitrificans (strain ATCC 51888 / DSM 1869 / NCIB 11706 / TK 0415). It holds 57 reactions and 64 genes.
The model assigns no subsystems; reactions are grouped by the KEGG pathway of their KEGG reaction, so a group may be only a fragment of its pathway. Arrows are two-way because the pipeline did not curate directions.

1. ATP:UMP phosphotransferase, EC 2.7.4.14, 2.7.4.22, 2.7.4.25, 2.7.4.4
   UDP + ADP ⇌ ATP + UMP(2-)  (intracellular)
   Genes: Hden_1916 or Hden_2328 or MetaCyc_GIWL_1487_MONOMER or MetaCyc_GIWL_1940_MONOMER or MetaCyc_GIWL_2359_MONOMER

2. Uridine 5'-monophosphate phosphohydrolase, EC 3.1.3.1, 3.1.3.2, 3.1.3.25, 3.1.3.31, 3.1.3.5, 3.1.4.16
   H2O + UMP(2-) ⇌ uridine + phosphate  (intracellular)
   Genes: Hden_1267

3. GTP:uridine 5'-phosphotransferase, EC 2.7.1.48
   H(+) + uridine + GTP ⇌ H(+) + GDP(2-) + UMP(2-)  (intracellular)

4. GTP:cytidine 5'-phosphotransferase, EC 2.7.1.-, 2.7.1.48
   H(+) + cytidine + GTP ⇌ H(+) + GDP(2-) + CMP  (intracellular)

5. orotidine-5'-phosphate carboxy-lyase (UMP-forming), EC 4.1.1.23
   H(+) + orotidine 5'-phosphate(3-) ⇌ CO(2) + UMP(2-)  (intracellular)
   Genes: Hden_3381 or MetaCyc_GIWL_3424_MONOMER

6. UDP-glucose glucophosphohydrolase, EC 3.6.1.45, 3.6.1.8, 3.6.1.9
   H2O + UDP-D-glucose(2-) ⇌ 2 H(+) + UMP(2-) + alpha-D-glucose 1-phosphate(2-)  (intracellular)
   Genes: Hden_1692

7. Uridine triphosphate pyrophosphohydrolase, EC 3.1.3.31, 3.1.4.1, 3.6.1.19, 3.6.1.23, 3.6.1.8, 3.6.1.9
   H(+) + diphosphate(3-) + UMP(2-) ⇌ UTP (3-) + H2O  (intracellular)
   Genes: Hden_1692 or Hden_3390

8. UTP:RNA uridylyltransferase, EC 2.7.7.48, 2.7.7.52, 2.7.7.6
   diphosphate(3-) + A 3'-phosphopolynucleotide ⇌ UTP (3-) + A 3'-phosphopolynucleotide  (intracellular)
   Genes: Hden_1010 or Hden_1011 or Hden_1041 or Hden_2247

9. polyribonucleotide:phosphate uridylyltransferase, EC 2.7.7.8
   UDP + A 3'-phosphopolynucleotide ⇌ A 3'-phosphopolynucleotide + phosphate  (intracellular)
   Genes: Hden_3502

10. CTP:RNA cytidylyltransferase (DNA-directed), EC 2.7.7.48, 2.7.7.6
   A 3'-phosphopolynucleotide + CTP(3-) ⇌ diphosphate(3-) + A 3'-phosphopolynucleotide  (intracellular)
   Genes: Hden_1010 or Hden_1011 or Hden_1041 or Hden_2247

11. polyribonucleotide:phosphate cytidylyltransferase, EC 2.7.7.8
   CDP + A 3'-phosphopolynucleotide ⇌ A 3'-phosphopolynucleotide + phosphate  (intracellular)
   Genes: Hden_3502

12. Orotidine-5'-phosphate:diphosphate phospho-alpha-D-ribosyl-transferase, EC 2.4.2.10
   orotate + 5-phosphoribosyl diphosphate ⇌ diphosphate(3-) + orotidine 5'-phosphate(3-)  (intracellular)
   Genes: Hden_2296 or MetaCyc_GIWL_2327_MONOMER

13. Deoxycytidine triphosphate:DNA deoxynucleotidyltransferase (DNA-directed), EC 2.7.7.7
   diphosphate(3-) + DNA ⇌ dCTP(3-) + DNA  (intracellular)
   Genes: Hden_0003 or Hden_0360 or Hden_0860 or Hden_1730 or Hden_1921 or Hden_2729 or Hden_3027 or Hden_3270 or Hden_3289

14. ATP:dCDP phosphotransferase, EC 2.7.4.6
   H(+) + ATP + dCDP ⇌ dCTP(3-) + ADP  (intracellular)
   Genes: Hden_2855 or MetaCyc_GIWL_2895_MONOMER

15. dCTP aminohydrolase, EC 3.5.4.13, 3.5.4.14
   H(+) + H2O + dCTP(3-) ⇌ NH4(+) + dUTP(3-)  (intracellular)
   Genes: Hden_0026 or MetaCyc_GIWL_26_MONOMER

16. dUTP nucleotidohydrolase, EC 3.6.1.19, 3.6.1.23
   H2O + dUTP(3-) ⇌ H(+) + diphosphate(3-) + dUMP  (intracellular)
   Genes: Hden_3513 or Hden_3390 or MetaCyc_GIWL_3559_MONOMER

17. ATP:dUMP phosphotransferase, EC 2.7.4.14, 2.7.4.22, 2.7.4.25, 2.7.4.4, 2.7.4.9, 2.7.4.-
   dUDP + ADP ⇌ dUMP + ATP  (intracellular)
   Genes: Hden_1731

18. 5,10-Methylenetetrahydrofolate:dUMP C-methyltransferase, EC 2.1.1.45
   (6R)-5,10-methylenetetrahydrofolate + dUMP ⇌ dTMP + dihydrofolate(2-)  (intracellular)
   Genes: Hden_0268 or MetaCyc_GIWL_271_MONOMER

19. ATP:dTMP phosphotransferase, EC 2.7.4.12, 2.7.4.9
   dTDP + ADP ⇌ dTMP + ATP  (intracellular)
   Genes: Hden_1731 or MetaCyc_GIWL_1750_MONOMER

20. Thymidylate 5'-phosphohydrolase, EC 3.1.3.35, 3.1.3.5
   H2O + dTMP ⇌ thymidine + phosphate  (intracellular)
   Genes: Hden_1267

21. ATP:thymidine 5'-phosphotransferase, EC 2.7.1.21
   H(+) + dTMP + ADP ⇌ ATP + thymidine  (intracellular)

22. thymidine:phosphate deoxy-alpha-D-ribosyltransferase, EC 2.4.2.2, 2.4.2.4
   thymidine + phosphate ⇌ thymine + 2-deoxy-alpha-D-ribose 1-phosphate(2-)  (intracellular)

23. dCMP aminohydrolase, EC 3.5.4.12, 3.5.4.14
   H(+) + H2O + dCMP(2-) ⇌ NH4(+) + dUMP  (intracellular)
   Genes: MetaCyc_GIWL_2628_MONOMER

24. CTP aminohydrolase, EC 3.5.4.13
   H(+) + H2O + CTP(3-) ⇌ UTP (3-) + NH4(+)  (intracellular)
   Genes: Hden_0026

25. UTP:ammonia ligase (ADP-forming), EC 6.3.4.2
   2 H(+) + CTP(3-) + ADP + phosphate ⇌ UTP (3-) + NH4(+) + ATP  (intracellular)
   Genes: Hden_1453

26. R09983, EC 3.5.1.-
   H(+) + H2O + (Z)-3-aminoacrylate ⇌ NH4(+) + 3-oxopropanoate  (intracellular)

27. 3-hydroxypropionate:NADP+ oxidoreductase, EC 1.1.1.-, 1.1.1.298
   H(+) + 3-oxopropanoate + NADPH ⇌ NADP(+) + 3-hydroxypropanoate  (intracellular)
   Genes: Hden_3480 or MetaCyc_GIWL_3526_MONOMER

28. NADPH:oxidized-thioredoxin oxidoreductase, EC 1.6.4.5, 1.8.1.9
   H(+) + thioredoxin disulfide + NADPH ⇌ thioredoxin + NADP(+)  (intracellular)
   Genes: Hden_1633 or Hden_3371 or MetaCyc_GIWL_3414_MONOMER

29. 2'-Deoxyuridine 5'-diphosphate:oxidized-thioredoxin 2'-oxidoreductase, EC 1.17.4.1
   thioredoxin + UDP ⇌ thioredoxin disulfide + H2O + dUDP  (intracellular)
   Genes: Hden_0808 or Hden_0809 or Hden_0950 or Hden_2760 or MetaCyc_GIWL_816_MONOMER or MetaCyc_GIWL_815_MONOMER

30. ATP:dUDP phosphotransferase, EC 2.7.4.6
   H(+) + ATP + dUDP ⇌ dUTP(3-) + ADP  (intracellular)
   Genes: Hden_2855 or MetaCyc_GIWL_2895_MONOMER

31. 2'-Deoxycytidine diphosphate:oxidized-thioredoxin 2'-oxidoreductase, EC 1.17.4.1
   thioredoxin + CDP ⇌ thioredoxin disulfide + H2O + dCDP  (intracellular)
   Genes: Hden_0808 or Hden_0809 or Hden_0950 or Hden_2760 or MetaCyc_GIWL_816_MONOMER or MetaCyc_GIWL_961_MONOMER or MetaCyc_GIWL_2799_MONOMER

32. ATP:dCMP phosphotransferase, EC 2.7.4.14, 2.7.4.25, 2.7.4.-
   dCDP + ADP ⇌ dCMP(2-) + ATP  (intracellular)
   Genes: Hden_2328 or MetaCyc_GIWL_2359_MONOMER

33. 2'-Deoxycytidine 5'-monophosphate phosphohydrolase, EC 3.1.3.-, 3.1.3.5
   H2O + dCMP(2-) ⇌ 2'-deoxycytidine + phosphate  (intracellular)
   Genes: Hden_1267

34. dCDP nucleotidohydrolase, EC 3.6.1.12, 3.6.1.15, 3.6.1.19, 3.6.1.6, 3.6.1.9
   H2O + dCDP ⇌ H(+) + dCMP(2-) + phosphate  (intracellular)
   Genes: Hden_2328

35. Cytosine aminohydrolase, EC 3.5.4.1
   H(+) + H2O + cytosine ⇌ NH4(+) + uracil  (intracellular)

36. Cytidine aminohydrolase, EC 3.5.4.5
   H(+) + H2O + cytidine ⇌ NH4(+) + uridine  (intracellular)

37. Uridine:phosphate alpha-D-ribosyltransferase, EC 2.4.2.2, 2.4.2.3
   uridine + phosphate ⇌ uracil + alpha-D-ribose 1-phosphate(2-)  (intracellular)

38. uracil,FMNH2:oxygen oxidoreductase (uracil hydroxylating, ring-opening), EC 1.14.99.46
   H(+) + (Z)-3-ureidoacrylate peracid + flavin mononucleotide ⇌ uracil + FMNH2 + dioxygen  (intracellular)

39. UMP:diphosphate phospho-alpha-D-ribosyltransferase, EC 2.4.2.9
   uracil + 5-phosphoribosyl diphosphate ⇌ diphosphate(3-) + UMP(2-)  (intracellular)

40. deoxythymidine triphosphate:DNA deoxynucleotidyltransferase (DNA-directed), EC 2.7.7.7
   diphosphate(3-) + DNA ⇌ dTTP(3-) + DNA  (intracellular)
   Genes: Hden_0003 or Hden_0360 or Hden_0860 or Hden_1730 or Hden_1921 or Hden_2729 or Hden_3027 or Hden_3270 or Hden_3289

41. ATP:dTDP phosphotransferase, EC 2.7.4.6
   H(+) + dTDP + ATP ⇌ dTTP(3-) + ADP  (intracellular)
   Genes: Hden_2855 or MetaCyc_GIWL_2895_MONOMER

42. CTP diphosphohydrolase (diphosphate-forming), EC 3.6.1.-, 3.6.1.19, 3.6.1.8
   H2O + CTP(3-) ⇌ H(+) + diphosphate(3-) + CMP  (intracellular)
   Genes: Hden_1692

43. ATP:uridine 5'-phosphotransferase, EC 2.7.1.48
   H(+) + ADP + UMP(2-) ⇌ uridine + ATP  (intracellular)

44. ATP:UDP phosphotransferase, EC 2.7.4.6
   H(+) + UDP + ATP ⇌ UTP (3-) + ADP  (intracellular)
   Genes: Hden_2855

45. UTP:L-glutamine amido-ligase (ADP-forming), EC 6.3.4.2
   2 H(+) + CTP(3-) + ADP + L-glutamate + phosphate ⇌ UTP (3-) + H2O + ATP + L-glutamine zwitterion  (intracellular)
   Genes: Hden_1453 or MetaCyc_GIWL_1472_MONOMER

46. hydrogen-carbonate:L-glutamine amido-ligase (ADP-forming, carbamate-phosphorylating), EC 6.3.5.5
   H2O + 2 ATP + L-glutamine zwitterion + bicarbonate ⇌ 2 H(+) + carbamoyl phosphate(2-) + 2 ADP + L-glutamate + phosphate  (intracellular)
   Genes: Hden_1813 or Hden_1817 or MetaCyc_GIWL_1833_MONOMER or MetaCyc_GIWL_1837_MONOMER or MetaCyc_GIWL_2268_MONOMER

47. carbamoyl-phosphate:L-aspartate carbamoyltransferase, EC 2.1.3.2
   H(+) + N-carbamoyl-L-aspartate(2-) + phosphate ⇌ carbamoyl phosphate(2-) + L-aspartate(1-)  (intracellular)
   Genes: Hden_0636 or MetaCyc_GIWL_642_MONOMER

48. (S)-dihydroorotate:fumarate oxidoreductase, EC 1.3.98.1
   orotate + succinate(2-) ⇌ (S)-dihydroorotate + fumarate(2-)  (intracellular)
   Genes: Hden_0417 or MetaCyc_GIWL_422_MONOMER

49. (S)-dihydroorotate amidohydrolase, EC 3.5.2.3
   H2O + (S)-dihydroorotate ⇌ H(+) + N-carbamoyl-L-aspartate(2-)  (intracellular)
   Genes: Hden_0635 or Hden_1993 or MetaCyc_GIWL_641_MONOMER

50. (S)-dihydroorotate:quinone oxidoreductase, EC 1.3.5.2
   orotate + a quinol ⇌ a quinone + (S)-dihydroorotate  (intracellular)
   Genes: Hden_0417

51. (S)-dihydroorotate:NAD+ oxidoreductase, EC 1.3.1.14, 1.3.3.2, 1.3.99.11
   H(+) + NADH(2-) + orotate ⇌ (S)-dihydroorotate + NAD(+)  (intracellular)
   Genes: Hden_0417 or MetaCyc_GIWL_422_MONOMER

52. R09981
   H2O + (Z)-3-ureidoacrylate + NAD(+) ⇌ NADH(2-) + (Z)-3-ureidoacrylate peracid  (intracellular)

53. (Z)-3-ureidoacrylate-peracid amidohydrolase, EC 3.5.1.-, 3.5.1.110
   H2O + (Z)-3-ureidoacrylate peracid ⇌ H(+) + (Z)-3-aminoperacrylic acid + carbamate  (intracellular)

54. ATP:CDP phosphotransferase, EC 2.7.4.3, 2.7.4.6
   H(+) + CDP + ATP ⇌ CTP(3-) + ADP  (intracellular)
   Genes: Hden_2855 or MetaCyc_GIWL_2895_MONOMER

55. ATP:CMP phosphotransferase, EC 2.7.4.14, 2.7.4.25, 2.7.4.3
   CDP + ADP ⇌ ATP + CMP  (intracellular)
   Genes: Hden_2328 or MetaCyc_GIWL_2359_MONOMER

56. Cytidine-5'-monophosphate phosphohydrolase, EC 3.1.3.1, 3.1.3.2, 3.1.3.5
   H2O + CMP ⇌ cytidine + phosphate  (intracellular)
   Genes: Hden_1267

57. ATP:cytidine 5'-phosphotransferase, EC 2.7.1.-, 2.7.1.48, 2.7.1.76
   H(+) + CMP + ADP ⇌ ATP + cytidine  (intracellular)

Genes: Hden_0808, Hden_0809, Hden_0950, Hden_2760, MetaCyc_GIWL_816_MONOMER, MetaCyc_GIWL_815_MONOMER, Hden_1916, Hden_2328, MetaCyc_GIWL_1487_MONOMER, MetaCyc_GIWL_1940_MONOMER, MetaCyc_GIWL_2359_MONOMER, Hden_1813, Hden_1817, MetaCyc_GIWL_1833_MONOMER, MetaCyc_GIWL_1837_MONOMER, MetaCyc_GIWL_2268_MONOMER, Hden_0636, MetaCyc_GIWL_642_MONOMER, Hden_0635, Hden_1993, MetaCyc_GIWL_641_MONOMER, Hden_0417, MetaCyc_GIWL_422_MONOMER, Hden_2296, MetaCyc_GIWL_2327_MONOMER, Hden_3502, Hden_1010, Hden_1011, Hden_1041, Hden_2247, Hden_2855, Hden_0026, Hden_1453, MetaCyc_GIWL_1472_MONOMER, Hden_1267, MetaCyc_GIWL_2895_MONOMER, Hden_1633, Hden_3371, MetaCyc_GIWL_3414_MONOMER, MetaCyc_GIWL_961_MONOMER, MetaCyc_GIWL_2799_MONOMER, MetaCyc_GIWL_26_MONOMER, Hden_0003, Hden_0360, Hden_0860, Hden_1730, Hden_1921, Hden_2729, Hden_3027, Hden_3270, Hden_3289, Hden_3513, Hden_3390, MetaCyc_GIWL_3559_MONOMER, Hden_1731, Hden_0268, MetaCyc_GIWL_271_MONOMER, MetaCyc_GIWL_1750_MONOMER, Hden_3381, MetaCyc_GIWL_3424_MONOMER, Hden_1692, Hden_3480, MetaCyc_GIWL_3526_MONOMER, MetaCyc_GIWL_2628_MONOMER